Lysine biosynthesis in Lactobacillus johnsonii
Subsystem of Lactobacillus johnsonii strain UMNLJ95 (Tjmoutinho/Lactobacillus), a genome-scale metabolic model of Lactobacillus johnsonii. It holds 3 reactions.
The model file names no subsystems; reactions are grouped by the subsystem or pathway that their identifiers have in BiGG, VMH, KEGG or MetaCyc, so a group may be only a fragment of its pathway.

1. rxn03012, EC 3.5.99.-
   L-2-Amino-6-oxopimelate -> H2O + H+ + tetrahydrodipicolinate  (cytosol)

2. UDP-N-acetylmuramoyl-L-alanyl-D-glutamate:(L)-meso-2,6-diaminoheptanedioate gamma-ligase (ADP-forming), EC 6.3.2.13
   ATP + meso-2,6-Diaminopimelate + UDP-N-acetylmuramoyl-L-alanyl-D-glutamate -> ADP + Phosphate + H+ + UDP-N-acetylmuramoyl-L-alanyl-D-gamma-glutamyl-meso-2-6-diaminopimelate  (cytosol)

3. UDP-N-acetylmuramoyl-L-alanyl-D-glutamyl-meso-2,6-diaminoheptanedioate:D-alanyl-D-alanine ligase(ADP-forming), EC 6.3.2.10, 6.3.2.15
   ATP + Ala-Ala + UDP-N-acetylmuramoyl-L-alanyl-D-gamma-glutamyl-meso-2-6-diaminopimelate -> ADP + Phosphate + H+ + UDP-N-acetylmuramoyl-L-alanyl-D-glutamyl-6-carboxy-L-lysyl-D-alanyl- D-alanine  (cytosol)